1262839.0 (lanl/friendlyNets): Ubiquinone and other terpenoid-quinone biosynthesis
Organism: Clostridium sp. CAG:780
9 reactions.
The model file names no subsystems; reactions are grouped by the subsystem or pathway that their identifiers have in BiGG, VMH, KEGG or MetaCyc, so a group may be only a fragment of its pathway.

- 4-Hydroxybenzoate + Farnesylfarnesylgeraniol -> 3-Octaprenyl-4-hydroxybenzoate + PPi + H+ in the cytosol. all-trans-octaprenyl-diphosphate:4-hydroxybenzoate 3-octaprenyltransferase (EC 2.5.1.-, 2.5.1.39), no gene assigned.
- Chorismate -> Isochorismate in the cytosol. Chorismate hydroxymutase (EC 5.4.4.2, 5.4.99.6), no gene assigned.
- Isochorismate + 2-Oxoglutarate + H+ -> CO2 + 2-Succinyl-5-enolpyruvyl-6-hydroxy-3-cyclohexene-1-carboxylate in the cytosol. 2-succinyl-5-enolpyruvyl-6-hydroxy-3-cyclohexene-1-carboxylate synthase (EC 2.2.1.9), no gene assigned.
- 2-Succinyl-5-enolpyruvyl-6-hydroxy-3-cyclohexene-1-carboxylate -> SHCHC + Pyruvate in the cytosol. 2-succinyl-6-hydroxy-2,4-cyclohexadiene-1-carboxylate synthase (EC 4.2.99.20), no gene assigned.
- SHCHC -> H2O + Succinylbenzoate in the cytosol. (1R,6R)-6-hydroxy-2-succinylcyclohexa-2,4-diene-1-carboxylate hydrolyase (2-succinylbenzoate-forming) (EC 4.2.1.113), no gene assigned.
- Succinylbenzoate + ATP + CoA -> PPi + AMP + H+ + Succinylbenzoyl-CoA in the cytosol. O-Succinylbenzoate:CoA ligase (AMP-forming) (EC 6.2.1.26), no gene assigned.
- 2-Octaprenyl-6-methoxyphenol + NADPH + O2 -> H2O + NADP + H+ + 2-Octaprenyl-6-methoxy-1,4-benzoquinone in the cytosol. rxn03396 (EC 1.14.13.-), no gene assigned.
- 2-Octaprenyl-6-methoxy-1,4-benzoquinone + S-Adenosyl-L-methionine -> 2-Octaprenyl-3-methyl-6-methoxy-1,4-benzoquinone + S-Adenosyl-homocysteine + H+ in the cytosol. rxn03397_c0 (EC 2.1.1.201), no gene assigned.
- O2 + NADPH + H+ + 2-Octaprenyl-3-methyl-6-methoxy-1,4-benzoquinone -> 2-Octaprenyl-3-methyl-5-hydroxy-6-methoxy-1,4-benzoquinone + H2O + NADP in the cytosol. 2-Octaprenyl-3-methyl-6-methoxy-1,4-benzoquinone ,NADPH2:oxygen oxidoreductase (EC 1.14.13.-), no gene assigned.